Benzoate degradation in an organism or community that the file does not name
Subsystem of Leaf374 (apachecolab/GEM-Generation-Pipeline), a genome-scale metabolic model of an organism or community that the file does not name. It holds 5 reactions and 7 genes.

1. 3-oxoadipyl-CoA thiolase, EC 2.3.1.16, 2.3.1.174
   CoA + 3-Oxoadipyl-CoA → Acetyl-CoA + Succinyl-CoA  (cytosol)
   Genes: WP_228941256.1

2. Protocatechuate 3 4 dioxygenase, EC 1.13.11.3
   3,4-Dihydroxybenzoate + O_2 → Cis,cis-Butadiene-1,2,4-tricarboxylate + 2 H+  (cytosol)
   Genes: WP_228941264.1 and WP_228941265.1

3. 3 carboxy cis cis muconate cycloisomerase, EC 5.5.1.2
   Cis,cis-Butadiene-1,2,4-tricarboxylate + H+ → 4-Carboxymuconolactone  (cytosol)
   Genes: WP_228941263.1

4. 4-CARBOXYMUCONOLACTONE-DECARBOXYLASE-RXN, EC 4.1.1.44
   4-Carboxymuconolactone + H+ → 5-Oxo-4,5-dihydrofuran-2-acetate + CO_2  (cytosol)
   Genes: WP_228941262.1

5. 3-oxoadipate enol-lactone hydrolase, EC 3.1.1.24
   5-Oxo-4,5-dihydrofuran-2-acetate + H_2O → 3-Oxoadipate + H+  (cytosol)
   Genes: WP_056863775.1 or WP_228941727.1

Genes: WP_228941256.1, WP_228941262.1, WP_228941263.1, WP_056863775.1, WP_228941727.1, WP_228941264.1, WP_228941265.1